palmitate biosynthesis I (type I fatty acid synthase) in an organism or community that the file does not name
Subsystem of B_wexlerae (DriesClose/Validation-PaRMMoSaHN), a genome-scale metabolic model of an organism or community that the file does not name. It holds 40 reactions and 12 genes.

reaction | equation | compartment | EC | gene rule | PMID
rxn05322_c0: Butyryl-[acyl-carrier protein]:malonyl-CoA C-acyltransferase(decarboxylating, oxoacyl- and enoyl-reducing) | H+ + NADH + But-2-enoyl-[acyl-carrier protein] -> NAD + Butyryl-ACP | cytosol | 1.3.1.9 | KMAKEL_01520 or KMAKEL_20850 | -
rxn05346_c0: butyryl-[acyl-carrier protein]:malonyl-[acyl-carrier-protein] C-acyltransferase (decarboxylating) | H+ + Butyryl-ACP + Malonyl-acyl-carrierprotein- -> CO2 + 3-Oxohexanoyl-[acp] + ACP | cytosol | 2.3.1.179, 2.3.1.41 | KMAKEL_15480 or KMAKEL_19550 or KMAKEL_19555 or KMAKEL_20850 | -
rxn05337_c0: (3R)-3-Hydroxyhexanoyl-[acyl-carrier-protein]:NADP+ oxidoreductase | NADP + D-3-Hydroxyhexanoyl-[acp] <-> H+ + NADPH + 3-Oxohexanoyl-[acp] | cytosol | 1.1.1.100 | KMAKEL_15475 or KMAKEL_20850 or KMAKEL_20910 | -
rxn05349_c0: acetyl-CoA:[acyl-carrier-protein] S-acetyltransferase | Acetyl-CoA + ACP <-> CoA + Acetyl-ACP | cytosol | 2.3.1.38 | KMAKEL_20850 | -
rxn05347_c0: Acyl-[acyl-carrier-protein]:malonyl-[acyl-carrier-protein] C-acyltransferase (decarboxylating) | H+ + Malonyl-acyl-carrierprotein- + Acetyl-ACP -> CO2 + Acetoacetyl-ACP + ACP | cytosol | 2.3.1.179, 2.3.1.41 | KMAKEL_15480 or KMAKEL_19550 or KMAKEL_19555 or KMAKEL_20850 | -
rxn05339_c0: (3R)-3-Hydroxybutanoyl-[acyl-carrier protein]:NADP+ oxidoreductase | NADP + (R)-3-Hydroxybutanoyl-[acyl-carrier protein] <-> H+ + NADPH + Acetoacetyl-ACP | cytosol | 1.1.1.100 | KMAKEL_15475 or KMAKEL_20850 or KMAKEL_20910 | -
rxn05465_c0: Malonyl-CoA:[acyl-carrier-protein] S-malonyltransferase | Malonyl-CoA + ACP -> CoA + Malonyl-acyl-carrierprotein- | cytosol | 2.3.1.39 | KMAKEL_19540 or KMAKEL_20850 | -
rxn05343_c0: Octanoyl-[acyl-carrier protein]:malonyl-[acyl-carrier-protein] C-acyltransferase (decarboxylating) | H+ + Octanoyl-ACP + Malonyl-acyl-carrierprotein- -> CO2 + 3-oxodecanoyl-acp + ACP | cytosol | 2.3.1.179, 2.3.1.41 | KMAKEL_15480 or KMAKEL_19550 or KMAKEL_19555 or KMAKEL_20850 | -
rxn05338_c0: (3R)-3-Hydroxydecanoyl-[acyl-carrier-protein]:NADP+ oxidoreductase | H+ + NADPH + 3-oxodecanoyl-acp -> NADP + (R)-3-Hydroxydecanoyl-[acyl-carrier protein] | cytosol | 1.1.1.100 | KMAKEL_15475 or KMAKEL_20850 or KMAKEL_20910 | -
rxn05333_c0: (3R)-3-Hydroxybutanoyl-[acyl-carrier-protein] hydro-lyase | (R)-3-Hydroxydecanoyl-[acyl-carrier protein] <-> H2O + (2E)-Decenoyl-[acp] | cytosol | 2.3.1.86 | KMAKEL_15490 or KMAKEL_20850 | -
rxn05327_c0: Decanoyl-[acyl-carrier protein]:malonyl-CoA C-acyltransferase(decarboxylating, oxoacyl- and enoyl-reducing) | H+ + NADH + (2E)-Decenoyl-[acp] -> NAD + Decanoyl-ACP | cytosol | 1.3.1.9 | KMAKEL_01520 or KMAKEL_20850 | -
rxn05348_c0: Decanoyl-[acyl-carrier protein]:malonyl-[acyl-carrier-protein] C-acyltransferase (decarboxylating) | H+ + Decanoyl-ACP + Malonyl-acyl-carrierprotein- -> CO2 + 3-oxododecanoyl-acp + ACP | cytosol | 2.3.1.179, 2.3.1.41 | KMAKEL_15480 or KMAKEL_19550 or KMAKEL_19555 or KMAKEL_20850 | -
rxn05340_c0: (3R)-3-Hydroxydodecanoyl-[acyl-carrier-protein]:NADP+ oxidoreductase | NADP + D-3-Hydroxydodecanoyl-[acp] <-> H+ + NADPH + 3-oxododecanoyl-acp | cytosol | 1.1.1.100 | KMAKEL_15475 or KMAKEL_20850 or KMAKEL_20910 | -
rxn08433_c0: fatty-acyl-ACP hydrolase | H2O + Decanoyl-ACP -> H+ + ACP + Decanoate | cytosol | 3.1.2.14 | - | -
rxn05356_c0: Decanoyl-[acyl-carrier protein]:malonyl-CoA C-acyltransferase(decarboxylating, oxoacyl- and enoyl-reducing and thioester-hydrolysing) | H+ + NADPH + (2E)-Decenoyl-[acp] -> NADP + Decanoyl-ACP | cytosol | 2.3.1.86, 2.3.1.85 | KMAKEL_20850 | -
rxn05344_c0: Tetradecanoyl-[acyl-carrier protein]:malonyl-[acyl-carrier-protein] C-acyltransferase (decarboxylating) | H+ + Myristoyl-ACP + Malonyl-acyl-carrierprotein- -> CO2 + 3-oxohexadecanoyl-acp + ACP | cytosol | 2.3.1.179, 2.3.1.41 | KMAKEL_15480 or KMAKEL_19550 or KMAKEL_19555 or KMAKEL_20850 | -
rxn05336_c0: (3R)-3-Hydroxypalmitoyl-[acyl-carrier-protein]:NADP+ oxidoreductase | NADP + R-3-hydroxypalmitoyl-acyl-carrierprotein- <-> H+ + NADPH + 3-oxohexadecanoyl-acp | cytosol | 1.1.1.100 | KMAKEL_15475 or KMAKEL_20850 or KMAKEL_20910 | -
rxn05345_c0: dodecanoyl-[acyl-carrier-protein]:malonyl-[acyl-carrier-protein] C-acyltransferase (decarboxylating) | H+ + Dodecanoyl-ACP + Malonyl-acyl-carrierprotein- -> CO2 + 3-oxotetradecanoyl-acp + ACP | cytosol | 2.3.1.179, 2.3.1.41 | KMAKEL_15480 or KMAKEL_19550 or KMAKEL_19555 or KMAKEL_20850 | -
rxn05342_c0: (3R)-3-Hydroxytetradecanoyl-[acyl-carrier-protein]:NADP+ oxidoreductase | NADP + HMA <-> H+ + NADPH + 3-oxotetradecanoyl-acp | cytosol | 1.1.1.100 | KMAKEL_15475 or KMAKEL_20850 or KMAKEL_20910 | -
rxn05350_c0: hexanoyl-[acyl-carrier protein]:malonyl-[acyl-carrier-protein] C-acyltransferase (decarboxylating) | H+ + Hexanoyl-ACP + Malonyl-acyl-carrierprotein- -> CO2 + 3-oxooctanoyl-acp + ACP | cytosol | 2.3.1.179, 2.3.1.41 | KMAKEL_15480 or KMAKEL_19550 or KMAKEL_19555 or KMAKEL_20850 | -
rxn05341_c0: (3R)-3-Hydroxyoctanoyl-[acyl-carrier-protein]:NADP+ oxidoreductase | NADP + (R)-3-Hydroxyoctanoyl-[acyl-carrier protein] <-> H+ + NADPH + 3-oxooctanoyl-acp | cytosol | 1.1.1.100 | KMAKEL_15475 or KMAKEL_20850 or KMAKEL_20910 | -
rxn05324_c0: Dodecanoyl-[acyl-carrier protein]:malonyl-CoA C-acyltransferase(decarboxylating, oxoacyl- and enoyl-reducing) | H+ + NADH + (2E)-Dodecenoyl-[acp] -> NAD + Dodecanoyl-ACP | cytosol | 1.3.1.9 | KMAKEL_01520 or KMAKEL_20850 | -
rxn06556_c0: Dodecanoyl-[acyl-carrier-protein] hydrolase | H2O + Dodecanoyl-ACP -> H+ + ACP + ddca | cytosol | 3.1.2.21 | KMAKEL_13390 or KMAKEL_16875 or KMAKEL_19135 | -
rxn05330_c0: (3R)-3-Hydroxybutanoyl-[acyl-carrier-protein] hydro-lyase | D-3-Hydroxyhexanoyl-[acp] <-> H2O + (2E)-Hexenoyl-[acp] | cytosol | 2.3.1.86 | KMAKEL_15490 or KMAKEL_20850 | -
rxn05326_c0: Hexanoyl-[acyl-carrier protein]:malonyl-CoA C-acyltransferase(decarboxylating, oxoacyl- and enoyl-reducing) | H+ + NADH + (2E)-Hexenoyl-[acp] -> NAD + Hexanoyl-ACP | cytosol | 1.3.1.9 | KMAKEL_01520 or KMAKEL_20850 | -
rxn05357_c0: Hexanoyl-[acyl-carrier protein]:oxoacyl- and enoyl-reducing and thioester-hydrolysing) | H+ + NADPH + (2E)-Hexenoyl-[acp] -> NADP + Hexanoyl-ACP | cytosol | 2.3.1.86, 2.3.1.85 | KMAKEL_20850 | -
rxn05332_c0: (3R)-3-Hydroxypalmitoyl-[acyl-carrier-protein] hydro-lyase | R-3-hydroxypalmitoyl-acyl-carrierprotein- <-> H2O + (2E)-Hexadecenoyl-[acp] | cytosol | 2.3.1.86 | KMAKEL_15490 or KMAKEL_20850 | -
rxn05328_c0: Hexadecanoyl-[acyl-carrier protein]:malonyl-CoA C-acyltransferase(decarboxylating, oxoacyl- and enoyl-reducing) | H+ + NADH + (2E)-Hexadecenoyl-[acp] -> NAD + hexadecanoyl-acp | cytosol | 1.3.1.9 | KMAKEL_01520 or KMAKEL_20850 | -
rxn05354_c0: Hexadecanoyl-[acyl-carrier protein:malonyl-CoA C-acyltransferase(decarboxylating, oxoacyl- and enoyl-reducing and thioester-hydrolysing) | H+ + NADPH + (2E)-Hexadecenoyl-[acp] -> NADP + hexadecanoyl-acp | cytosol | 2.3.1.86, 2.3.1.85 | KMAKEL_20850 | -
rxn05334_c0: (3R)-3-Hydroxybutanoyl-[acyl-carrier-protein] hydro-lyase | (R)-3-Hydroxyoctanoyl-[acyl-carrier protein] -> H2O + (2E)-Octenoyl-[acp] | cytosol | 2.3.1.86 | KMAKEL_15490 or KMAKEL_20850 | -
rxn05325_c0: Octanoyl-[acyl-carrier protein]:malonyl-CoA C-acyltransferase(decarboxylating, oxoacyl- and enoyl-reducing) | H+ + NADH + (2E)-Octenoyl-[acp] -> NAD + Octanoyl-ACP | cytosol | 1.3.1.9 | KMAKEL_01520 or KMAKEL_20850 | -
rxn08438_c0: fatty-acyl-ACP hydrolase | H2O + Octanoyl-ACP -> H+ + ACP + octanoate | cytosol | 3.1.2.14 | - | -
rxn05352_c0: Octanoyl-[acyl-carrier protein]:malonyl-CoA C-acyltransferase(decarboxylating, oxoacyl- and enoyl-reducing and thioester-hydrolysing) | H+ + NADPH + (2E)-Octenoyl-[acp] -> NADP + Octanoyl-ACP | cytosol | 2.3.1.86, 2.3.1.85 | KMAKEL_20850 | -
rxn05335_c0: (3R)-3-Hydroxypalmitoyl-[acyl-carrier-protein] hydro-lyase | HMA <-> H2O + (2E)-Tetradecenoyl-[acp] | cytosol | 2.3.1.86 | KMAKEL_15490 or KMAKEL_20850 | -
rxn05323_c0: Tetradecanoyl-[acyl-carrier protein]:malonyl-CoA C-acyltransferase(decarboxylating, oxoacyl- and enoyl-reducing) | H+ + NADH + (2E)-Tetradecenoyl-[acp] -> NAD + Myristoyl-ACP | cytosol | 1.3.1.9 | KMAKEL_01520 or KMAKEL_20850 | -
rxn08434_c0: fatty-acyl-ACP hydrolase | H2O + Myristoyl-ACP -> H+ + ACP + Myristic acid | cytosol | 3.1.2.14 | - | -
rxn05351_c0: Tetradecanoyl-[acyl-carrier protein]:malonyl-CoA C-acyltransferase(decarboxylating, oxoacyl- and enoyl-reducing and thioester-hydrolysing) | H+ + NADPH + (2E)-Tetradecenoyl-[acp] -> NADP + Myristoyl-ACP | cytosol | 2.3.1.86, 2.3.1.85 | KMAKEL_20850 | -
rxn05355_c0: Dodecanoyl-[acyl-carrier protein]: malonyl-CoA C-acyltransferase(decarboxylating, oxoacyl- and enoyl-reducing and thioester-hydrolysing) | H+ + NADPH + (2E)-Dodecenoyl-[acp] -> NADP + Dodecanoyl-ACP | cytosol | 2.3.1.86, 2.3.1.85 | KMAKEL_20850 | -
rxn09456_c0: fatty-acyl-ACP hydrolase | H2O + Octadecanoyl-ACP -> H+ + ACP + ocdca | cytosol | 3.1.2.14 | - | -
rxn34724_c0: RXN-9548 | H2O + Stearoyl-[acyl-carrier protein] -> H+ + ACP + ocdca | cytosol | 3.1.2.14 | - | -